Folate biosynthesis in Rickettsia japonica
Subsystem of 35790.36 (emmamglass/PATHGENN), a genome-scale metabolic model of Rickettsia japonica. It holds 12 reactions and 7 genes.
The model file names no subsystems; reactions are grouped by the subsystem or pathway that their identifiers have in BiGG, VMH, KEGG or MetaCyc, so a group may be only a fragment of its pathway.
Gene identifiers with a prefix, such as rja:RJP_0412, appear to be sequence matches in KEGG and can belong to other species.

1. Gtp 8,9-Hydrolase (rxn00302_c), EC 3.5.4.16
   H2O + GTP => Formamidopyrimidine nucleoside triphosphate + H+  (cytosol)
   Genes: rja:RJP_0412

2. Formamidopyrimidine Nucleoside Triphosphate Amidohydrolase (rxn03419_c), EC 3.5.4.16
   H2O + Formamidopyrimidine nucleoside triphosphate <=> Formate + 2,5-Diaminopyrimidine nucleoside triphosphate + H+  (cytosol)
   Genes: rja:RJP_0412

3. 2,5-Diaminopyrimidine Nucleoside Triphosphate Mutase (rxn03421_c), EC 3.5.4.16
   2,5-Diaminopyrimidine nucleoside triphosphate <=> 2,5-Diamino-6-(5'-triphosphoryl-3',4'-trihydroxy-2'-oxopentyl)- amino-4-oxopyrimidine  (cytosol)
   Genes: rja:RJP_0412

4. 2-Amino-4-Hydroxy-6-(Erythro-1,2,3-Trihydroxypropyl) Dihydropteridine Triphosphate Hydrolase (rxn03174_c), EC 3.5.4.16
   2,5-Diamino-6-(5'-triphosphoryl-3',4'-trihydroxy-2'-oxopentyl)- amino-4-oxopyrimidine => H2O + 7,8-Dihydroneopterin 3'-triphosphate  (cytosol)
   Genes: rja:RJP_0412

5. 2-Amino-4-Hydroxy-6-(Erythro-1,2,3-Trihydroxypropyl) Dihydropteridine Triphosphate Lyase (rxn02986_c), EC 4.2.3.12
   7,8-Dihydroneopterin 3'-triphosphate <=> Triphosphate + 6-Pyruvoyltetrahydropterin  (cytosol)
   Genes: rrp:RPK_01250

6. 7,8-Dihydroneopterin 3'-Triphosphate Acetaldehyde-Lyase (6-Carboxy-5,6,7,8-Tetrahydropterin And Triphosphate-Forming) (rxn16806_c), EC 4.1.2.50
   H2O + 7,8-Dihydroneopterin 3'-triphosphate <=> 2-amino-4-oxo-3,4,5,6,7,8-hexahydropteridine-6-carboxylate + Acetaldehyde + H+ + Triphosphate  (cytosol)
   Genes: rrp:RPK_01250

7. 7-carboxy-7-carbaguanine:ammonia ligase (ADP-forming) (rxn16824_c), EC 6.3.4.20
   2-amino-4-oxo-4,7-dihydro-3H-pyrrolo[2,3-d]pyrimidine-5-carboxylate + ATP + NH3 => 7-Cyano-7-deazaguanine + H2O + ADP + Phosphate + H+  (cytosol)
   Genes: rhe:Rh054_05925

8. Dihydroneopterin Aldolase (rxn30368_c), EC 4.1.2.25
   Dihydroneopterin <=> Glycolaldehyde + 6-hydroxymethyl dihydropterin  (cytosol)
   Genes: rre:MCC_00500

9. 2-Amino-4-hydroxy-6-hydroxymethyl-7,8-dihydropteridine:4- (rxn30369_c), EC 2.5.1.15
   6-hydroxymethyl dihydropterin + ABEE <=> H2O + Dihydropteroate  (cytosol)
   Genes: rhe:Rh054_00216 or rmo:MCI_04355

10. 7,8-dihydrofolate synthetase (rxn19488_c), EC 6.3.2.12, 6.3.2.17
   Dihydropteroate + ATP + L-Glutamate => Dihydrofolate + ADP + Phosphate + H+  (cytosol)
   Genes: rja:RJP_0522

11. 2-amino-4-hydroxy-6-hydroxymethyldihydropteridine diphosphokinase (rxn30396_c), EC 2.7.6.3
   ATP + 6-hydroxymethyl dihydropterin <=> AMP + 2 H+ + 2-Amino-4-hydroxy-6-hydroxymethyl-7-8-dihydropteridinediphosphate  (cytosol)
   Genes: rmo:MCI_04355

12. (2-amino-4-hydroxy-7,8-dihydropteridin-6-yl)methyl-diphosphate:4-aminobenzoate 2-amino-4-hydroxydihydropteridine-6-methenyltransferase (rxn30380_c), EC 2.5.1.15
   ABEE + 2-Amino-4-hydroxy-6-hydroxymethyl-7-8-dihydropteridinediphosphate => PPi + Dihydropteroate  (cytosol)
   Genes: rhe:Rh054_00216 or rmo:MCI_04355